# Cardiolipin Biosynthesis CL(22:6(4Z,7Z,10Z,13Z,16Z,19Z)/18:4(6Z,9Z,12Z,15Z)/18:2(9Z,12Z)/18:1(9Z)) (SMP0327616)

Organism: Mus musculus
Category: Metabolite Pathway / Metabolic

## Reactions among these elements
1. Dihydroxyacetone phosphate + NADH => Glycerol 3-phosphate + NAD; enzyme: Glycerol-3-phosphate dehydrogenase [NAD(+)], cytoplasmic (Gpd1)
2. Docosahexaenoyl-CoA + Glycerol 3-phosphate => Coenzyme A + LysoPA(22:6(4Z,7Z,10Z,13Z,16Z,19Z)/0:0); enzyme: Glycerol-3-phosphate acyltransferase (Gpam)

## Proteins
Glycerol-3-phosphate dehydrogenase [NAD(+)], cytoplasmic (Gpd1, P13707); Glycerol-3-phosphate dehydrogenase [NAD(+)], cytoplasmic (Gpd1, Q5DTS5); 1-Acyl-sn-glycerol-3-phosphate acyltransferase epsilon (Agpat5, Q9D1E8); 1-acyl-sn-glycerol-3-phosphate acyltransferase epsilon (Agpat5, Q8CGN6); Phosphatidate cytidylyltransferase 2 (Cds2, Q99L43); Phosphatidate cytidylyltransferase 2 (Cds2, Q6NSU1); CDP-diacylglycerol--glycerol-3-phosphate 3-phosphatidyltransferase, mitochondrial (Pgs1, Q8BHF7); CDP-diacylglycerol--glycerol-3-phosphate 3-phosphatidyltransferase, mitochondrial (Pgs1, Q8R4R7); Phosphatidylglycerophosphatase and protein-tyrosine phosphatase 1 (Ptpmt1, Q66GT5); Phosphatidylglycerophosphatase and protein-tyrosine phosphatase 1 (Ptpmt1, Q9D622); Glycerol-3-phosphate acyltransferase; Cardiolipin synthase

## Genes in the diagram
Gpam, Crls1

## Metabolites
CDP-DG(18:2(9Z,12Z)/18:1(9Z)); Coenzyme A; Cytidine monophosphate; Cytidine triphosphate; Dihydroxyacetone phosphate; Docosahexaenoyl-CoA; Glycerol 3-phosphate; Hydrogen Ion; LysoPA(22:6(4Z,7Z,10Z,13Z,16Z,19Z)/0:0); NAD; NADH; PA(22:6(4Z,7Z,10Z,13Z,16Z,19Z)/18:4(6Z,9Z,12Z,15Z)); PG(16:0/16:0); Phosphate; Pyrophosphate; Stearidonoyl-CoA; Water

## Summary
Cardiolipin (CL) is an important component of the inner mitochondrial membrane where it constitutes about 20% of the total lipid composition. It is essential for the optimal function of numerous enzymes that are involved in mitochondrial energy metabolism (Wikipedia). Cardiolipin biosynthesis occurs mainly in the mitochondria, but there also exists an alternative synthesis route for CDP-diacylglycerol that takes place in the endoplasmic reticulum. This second route may supplement this pathway. All membrane-localized enzymes are coloured dark green in the image. First, dihydroxyacetone phosphate (or glycerone phosphate) from glycolysis is used by the cytosolic enzyme glycerol-3-phosphate dehydrogenase [NAD(+)] to synthesize sn-glycerol 3-phosphate. Second, the mitochondrial outer membrane enzyme glycerol-3-phosphate acyltransferase esterifies an acyl-group to the sn-1 position of sn-glycerol 3-phosphate to form 1-acyl-sn-glycerol 3-phosphate (lysophosphatidic acid or LPA). Third, the enzyme 1-acyl-sn-glycerol-3-phosphate acyltransferase converts LPA into phosphatidic acid (PA or 1,2-diacyl-sn-glycerol 3-phosphate) by esterifying an acyl-group to the sn-2 position of the glycerol backbone. PA is then transferred to the inner mitochondrial membrane to continue cardiolipin synthesis. Fourth, magnesium-dependent phosphatidate cytidylyltransferase catalyzes the conversion of PA into CDP-diacylglycerol. Fifth, CDP-diacylglycerol--glycerol-3-phosphate 3-phosphatidyltransferase synthesizes phosphatidylglycerophosphate (PGP). Sixth, phosphatidylglycerophosphatase and protein-tyrosine phosphatase dephosphorylates PGP to form phosphatidylglycerol (PG). Last, cardiolipin synthase catalyzes the synthesis of cardiolipin by transferring a phosphatidyl group from a second CDP-diacylglycerol to PG. It requires a divalent metal cation cofactor.

## References
PMID 3027100, PMID 3755721, PMID 3015943, PMID 1721057, PMID 16682971, PMID 16141072